SRR9205603.asm1 (Gibbons-Lab/2021_microbiome_course_data): Amino acid metabolism: Valine, Leucine and Isoleucine biosynthesis
Organism: an organism or community that the file does not name
3 reactions and 3 genes.
The model file names no subsystems; reactions are grouped by the subsystem or pathway that their identifiers have in BiGG, VMH, KEGG or MetaCyc, so a group may be only a fragment of its pathway.

1. Acetolactate synthase (step 2) (ACLSb)
   2-(alpha-Hydroxyethyl)thiamine diphosphate + Pyruvate → (S)-2-Acetolactate + Thiamine diphosphate  (cytosol)
   Genes: k141_146_16 or k141_59_115

2. Ketol-acid reductoisomerase (KARI_1)
   (S)-2-Aceto-2-hydroxybutanoate → (R)-3-Hydroxy-3-methyl-2-oxopentanoate  (cytosol)
   Genes: k141_146_13

3. Ketol-acid reductoisomerase, (R)-2,3-Dihydroxy-3-methylpentanoate forming (KARI_23dhmp_1)
   (R)-3-Hydroxy-3-methyl-2-oxopentanoate + H+ + NADPH → (R)-2,3-Dihydroxy-3-methylpentanoate + NADP+  (cytosol)
   Genes: k141_146_13